Vitamin B2 metabolism in Acinetobacter baumannii IS 235
Subsystem of AGORA2 Acinetobacter baumannii IS 235, a genome-scale metabolic model of Acinetobacter baumannii IS 235, version 2.01. It holds 13 reactions and 12 genes.

reaction | equation | compartment | EC | gene rule | PMID
3,4-Dihydroxy-2-butanone-4-phosphate synthase | D-ribulose 5-phosphate(2-) → 3,4-dihydroxy-2-butanone 4-phosphate + Formate + proton | cytosol | 4.1.99.12 | 903905.3."1069_6.peg or 903905.3.561_6".peg | -
riboflavin synthase | 4-(1-D-Ribitylamino)-5-aminouracil + 3,4-dihydroxy-2-butanone 4-phosphate → 6,7-Dimethyl-8-(1-D-ribityl)lumazine + 2 Water + hydrogenphosphate | cytosol | 2.5.1.9 | 903905.3.562_8.peg | -
riboflavin synthase | 2 6,7-Dimethyl-8-(1-D-ribityl)lumazine → 4-(1-D-Ribitylamino)-5-aminouracil + Riboflavin | cytosol | 2.5.1.9 | 903905.3.105_10.peg | -
Riboflavin Kinase | ATP + Riboflavin → ADP + FMN + proton | cytosol | 2.7.1.26 | 903905.3.1260_17_19.peg | -
FMN Adenylyltransferase | ATP + FMN + proton → Flavin adenine dinucleotide oxidized + Diphosphate | cytosol | 2.7.7.2 | 903905.3.1260_17_19.peg | -
FMN reductase | FMN + proton + Nicotinamide adenine dinucleotide - reduced → Reduced FMN + Nicotinamide adenine dinucleotide | cytosol | 1.5.1.29 | ACINIS235_RS07320 | -
diaminohydroxyphosphoribosylaminopryrimidine deaminase (25drapp) | 2,5-Diamino-6-(ribosylamino)-4-(3H)-pyrimidinone 5-phosphate + Water + proton → 5-Amino-6-(5-phosphoribosylamino)uracil + Ammonium | cytosol | 3.5.4.26 | 903905.3.107_2_5.peg | -
5-amino-6-(5-phosphoribosylamino)uracil reductase | 5-Amino-6-(5-phosphoribosylamino)uracil + proton + Nicotinamide adenine dinucleotide phosphate - reduced → 5-Amino-6-(5-phosphoribitylamino)uracil + Nicotinamide adenine dinucleotide phosphate | cytosol | 1.1.1.193 | 903905.3.107_2_5.peg | -
pyrimidine phosphatase | 5-Amino-6-(5-phosphoribitylamino)uracil + Water → 4-(1-D-Ribitylamino)-5-aminouracil + hydrogenphosphate | cytosol | 3.1.3.- | - | -
GTP cyclohydrolase II | GTP + 3 Water → 2,5-Diamino-6-hydroxy-4-(5-phosphoribosylamino)-pyrimidine + Formate + 2 proton + Diphosphate | cytosol | 3.5.4.25 | 903905.3."288.peg or 903905.3.561_6".peg | -
diaminohydroxyphosphoribosylaminopyrimidine deaminase | 2,5-Diamino-6-hydroxy-4-(5-phosphoribosylamino)-pyrimidine + Water + proton → 5-Amino-6-(5-phosphoribosylamino)uracil + Ammonium | cytosol | 3.5.4.26 | ACINIS235_RS05400 and ACINIS235_RS05400 | -
GTP diphosphokinase | ATP + GTP → AMP + Guanosine 3-diphosphate 5-triphosphate + proton | cytosol | 2.7.6.5 | ACINIS235_RS12470 or ACINIS235_RS06685 | -
5-Nucleotidase (dTMP) | Water + NMN → hydrogenphosphate + N-Ribosylnicotinamide | cytosol | 3.1.3.35, 3.1.3.5, 3.1.3.89 | ACINIS235_RS22300 | -